One subsystem of filtered-Reactions.tbl (DriesClose/Validation-PaRMMoSaHN), a genome-scale metabolic model of an organism or community that the file does not name: 4 reactions and 2 genes.

reaction | equation | compartment | EC | gene rule | PMID
L-Arabinose aldose-ketose-isomerase | L-Arabinose <=> L-Ribulose | cytosol | 5.3.1.4 | EABAIN_07740 | -
L-Arabinose aldose-ketose-isomerase | beta-L-Arabinose <=> L-Ribulose | cytosol | 5.3.1.4 | EABAIN_07740 | -
L-Arabinose aldose-ketose-isomerase | alpha-L-Arabinose <=> L-Ribulose | cytosol | 5.3.1.4 | EABAIN_07740 | -
L-ribulose-5-phosphate 4-epimerase | L-ribulose-5-phosphate <=> D-Xylulose5-phosphate | cytosol | 5.1.3.4 | EABAIN_07745 | -

Subsystem: L-arabinose degradation I